Cholesterol metabolism in Enterococcus faecalis T3
Subsystem of AGORA2 Enterococcus faecalis T3, a genome-scale metabolic model of Enterococcus faecalis T3, version 2.01. It holds 4 reactions and 5 genes.

1. Dimethylallyltranstransferase, EC 2.5.1.1
   Dimethylallyl diphosphate + Isopentenyl diphosphate => Geranyl diphosphate + Diphosphate  (cytosol)
   Genes: unknown genes and EFCG_RS09900

2. Geranyltranstransferase, EC 2.5.1.10
   Geranyl diphosphate + Isopentenyl diphosphate => Farnesyl diphosphate + Diphosphate  (cytosol)
   Genes: (EFCG_RS09900 and unknown genes or EFCG_RS09900

3. Farnesyltranstransferase, EC 2.5.1.29
   Farnesyl diphosphate + Isopentenyl diphosphate => 2-trans,6-trans,10-trans-geranylgeranyl diphosphate(3-) + Diphosphate  (cytosol)
   Genes: (EFCG_RS05720 or EFCG_RS15890) or EFCG_RS05725

4. Farnesyltranstransferase (Trans, Trans, Cis-Geranylgeranyl Diphosphate-Generating), EC 2.5.1.-
   Farnesyl diphosphate + Isopentenyl diphosphate => Diphosphate + trans,trans,cis-Geranylgeranyl diphosphate  (cytosol)
   Genes: EFCG_RS17130